Citric Acid Cycle in an organism or community that the file does not name
Subsystem of iMK_draft06 (jdtibochab/sensitivityAnalysis), a genome-scale metabolic model of an organism or community that the file does not name. It holds 7 reactions and 23 genes.
The model file names no subsystems; reactions are grouped by the subsystem or pathway that their identifiers have in BiGG, VMH, KEGG or MetaCyc, so a group may be only a fragment of its pathway.

- 2-Oxoglutarate + Coenzyme A + Nicotinamide adenine dinucleotide → CO2 + Nicotinamide adenine dinucleotide - reduced + Succinyl-CoA in the cytosol. 2-Oxogluterate dehydrogenase (EC 1.2.1.52, 1.2.4.2, 1.8.1.4), encoded by CylT001103-RA or CylT004292-RA or CylT004888-RA or CylT004889-RA or CylT005112-RA or CylT005350-RA or CylT006143-RA or CylT007133-RA or CylT007361-RA or CylT007693-RA or CylT010904-RA or CylT013014-RA.
- 2-Oxoglutarate + Coenzyme A + Nicotinamide adenine dinucleotide → CO2 + Nicotinamide adenine dinucleotide - reduced + Succinyl-CoA in the mitochondria. 2-oxoglutarate dehydrogenase (EC 1.2.1.52, 1.2.4.2, 1.8.1.4), encoded by CylT001103-RA or CylT004292-RA or CylT004888-RA or CylT004889-RA or CylT005112-RA or CylT005350-RA or CylT006143-RA or CylT007133-RA or CylT007361-RA or CylT007693-RA or CylT010904-RA or CylT013014-RA.
- Succinate + Ubiquinone 6 ⇌ Fumarate + Ubiquinol 6 in the mitochondria. Succinate dehydrogenase  ubiquinone 6   mitochondrial (EC 1.3.5.1), encoded by CylT009477-RA or CylT018195-RA or CylT024294-RA or CylT026020-RA or CylT027803-RA or CylT029366-RA.
- Fumarate + Flavin adenine dinucleotide reduced → Flavin adenine dinucleotide oxidized + Succinate in the cytosol. FRD (EC 1.3.5.1), encoded by CylT009477-RA or CylT018195-RA or CylT024294-RA or CylT026020-RA or CylT027803-RA or CylT029366-RA.
- Fumarate + Menaquinol 6 ⇌ Succinate + Menaquinone 6 in the cytosol. FRD5 (EC 1.3.99.1), encoded by CylT005119-RA or CylT007365-RA or CylT007366-RA or CylT007782-RA or CylT013035-RA.
- Flavin adenine dinucleotide oxidized + Succinate ⇌ Fumarate + Flavin adenine dinucleotide reduced in the cytosol. Succinate dehydrogenase (EC 1.3.5.1), encoded by CylT009477-RA or CylT018195-RA or CylT024294-RA or CylT026020-RA or CylT027803-RA or CylT029366-RA.
- Fumarate + 2-Demethylmenaquinol 8 → Succinate + 2-Demethylmenaquinone 8 in the cytosol. Fumarate reductase (EC 1.3.99.1), encoded by CylT005119-RA or CylT007365-RA or CylT007366-RA or CylT007782-RA or CylT013035-RA.